One subsystem of Path2Models BMID000000140785, a genome-scale metabolic model of Methylotenera mobilis (strain JLW8 / ATCC BAA-1282 / DSM 17540): 29 reactions and 36 genes.
The model assigns no subsystems; reactions are grouped by the KEGG pathway of their KEGG reaction, so a group may be only a fragment of its pathway. Arrows are two-way because the pipeline did not curate directions.

- H2O + D-glyceraldehyde 3-phosphate + L-tryptophan zwitterion <-> L-serine + (1S,2R)-1-C-(indol-3-yl)glycerol 3-phosphate(2-) in the intracellular. L-serine hydro-lyase [adding 1-C-(indol-3-yl)glycerol 3-phosphate; L-tryptophan and glyceraldehyde-3-phosphate-forming] (EC 4.2.1.20), encoded by Mmol_0980 or Mmol_0981 or MetaCyc_GHCF_1010_MONOMER or MetaCyc_GHCF_1011_MONOMER.
- indole + D-glyceraldehyde 3-phosphate <-> (1S,2R)-1-C-(indol-3-yl)glycerol 3-phosphate(2-) in the intracellular. (1S,2R)-1-C-(indol-3-yl)glycerol 3-phosphate D-glyceraldehyde-3-phosphate-lyase (EC 4.1.2.8, 4.2.1.20), encoded by Mmol_0981 or MetaCyc_GHCF_1010_MONOMER or MetaCyc_GHCF_1011_MONOMER.
- H(+) + 1-(2-carboxylatophenylamino)-1-deoxy-D-ribulose 5-phosphate(3-) <-> CO(2) + H2O + (1S,2R)-1-C-(indol-3-yl)glycerol 3-phosphate(2-) in the intracellular. 1-(2-Carboxyphenylamino)-1-deoxy-D-ribulose-5-phosphate carboxy-lyase(cyclizing) (EC 4.1.1.48), encoded by Mmol_2175 or MetaCyc_GHCF_2230_MONOMER.
- H(+) + prephenate <-> CO(2) + H2O + keto-phenylpyruvate in the intracellular. prephenate hydro-lyase (decarboxylating; phenylpyruvate-forming) (EC 1.3.1.12, 4.2.1.51, 4.2.1.91), encoded by Mmol_0991.
- H(+) + L-arogenate(1-) <-> CO(2) + H2O + L-phenylalanine in the intracellular. L-arogenate hydro-lyase (decarboxylating; L-phenylalanine-forming) (EC 4.2.1.51, 4.2.1.91), encoded by Mmol_0991.
- prephenate + NAD(+) <-> NADH(2-) + CO(2) + 3-(4-hydroxyphenyl)pyruvate in the intracellular. Prephenate:NAD+ oxidoreductase(decarboxylating) (EC 1.3.1.12, 1.3.1.43, 1.3.1.52), encoded by Mmol_1515 or MetaCyc_GHCF_1557_MONOMER.
- 2-oxoglutarate + L-tyrosine zwitterion <-> 3-(4-hydroxyphenyl)pyruvate + L-glutamate in the intracellular. L-tyrosine:2-oxoglutarate aminotransferase (EC 2.6.1.1, 2.6.1.5, 2.6.1.57, 2.6.1.9), encoded by Mmol_1188 or Mmol_0312 or Mmol_0992.
- CO(2) + 3-(4-hydroxyphenyl)pyruvate + NADPH <-> NADP(+) + prephenate in the intracellular. Prephenate:NADP+ oxidoreductase(decarboxylating) (EC 1.3.1.13, 1.3.1.43), encoded by Mmol_1515.
- H(+) + NADPH + 3-Dehydroshikimate <-> NADP(+) + shikimate in the intracellular. Shikimate:NADP+ 3-oxidoreductase (EC 1.1.1.25, 1.1.1.282), encoded by Mmol_2136 or MetaCyc_GHCF_2191_MONOMER.
- H(+) + 3-phosphoshikimate + ADP <-> ATP + shikimate in the intracellular. ATP:shikimate 3-phosphotransferase (EC 2.7.1.71), encoded by Mmol_2146 or MetaCyc_GHCF_2201_MONOMER.
- 3-Dehydroshikimate + pyrroloquinoline quinol(3-) <-> pyrroloquinoline quinone + shikimate in the intracellular. Shikimate:pyrroloquinoline-quinone 3-oxidoreductase (EC 1.1.5.8, 1.1.99.25), encoded by Mmol_2136.
- H(+) + NADH(2-) + 3-Dehydroshikimate <-> shikimate + NAD(+) in the intracellular. shikimate:NAD+ 3-oxidoreductase (EC 1.1.1.-, 1.1.1.25, 1.1.1.282), encoded by Mmol_2136.
- H2O + NAD(+) + L-phenylalanine <-> H(+) + NADH(2-) + NH4(+) + keto-phenylpyruvate in the intracellular. L-phenylalanine:NAD+ oxidoreductase (deaminating) (EC 1.4.1.20, 1.4.1.9), encoded by Mmol_0312 or Mmol_0992 or Mmol_1188.
- H(+) + anthranilate + H2O + pyruvate <-> NH4(+) + chorismate(2-) in the intracellular. chorismate pyruvate-lyase (amino-accepting; anthranilate-forming) (EC 4.1.3.27), encoded by Mmol_2172 or Mmol_2237.
- chorismate(2-) + phosphate <-> 5-O-(1-carboxylatovinyl)-3-phosphonatoshikimate in the intracellular. 5-O-(1-Carboxyvinyl)-3-phosphoshikimate phosphate-lyase (chorismate-forming) (EC 4.2.3.5), encoded by Mmol_0600 or MetaCyc_GHCF_617_MONOMER.
- 3-phosphoshikimate + phosphoenolpyruvate <-> 5-O-(1-carboxylatovinyl)-3-phosphonatoshikimate + phosphate in the intracellular. Phosphoenolpyruvate:3-phosphoshikimate 5-O-(1-carboxyvinyl)-transferase (EC 2.5.1.19), encoded by Mmol_1516 or MetaCyc_GHCF_1558_MONOMER.
- H(+) + anthranilate + pyruvate + L-glutamate <-> chorismate(2-) + L-glutamine zwitterion in the intracellular. Chorismate pyruvate-lyase (amino-accepting) (EC 4.1.3.27), encoded by Mmol_2172 or Mmol_2237 or MetaCyc_GHCF_189_MONOMER or MetaCyc_GHCF_2292_MONOMER.
- chorismate(2-) <-> prephenate in the intracellular. Chorismate pyruvatemutase (EC 5.4.99.5), encoded by Mmol_0991 or MetaCyc_GHCF_1021_MONOMER.
- H2O + dioxygen + L-phenylalanine <-> NH4(+) + keto-phenylpyruvate + hydrogen peroxide in the intracellular. L-Phenylalanine:oxygen oxidoreductase (deaminating) (EC 1.4.3.2), encoded by Mmol_0312 or Mmol_0992 or Mmol_1188.
- H(+) + H2O + dioxygen + L-tyrosine zwitterion <-> H(+) + NH4(+) + 3-(4-hydroxyphenyl)pyruvate + hydrogen peroxide in the intracellular. L-Tyrosine:oxygen oxidoreductase (deaminating) (EC 1.4.3.2), encoded by Mmol_0312 or Mmol_0992 or Mmol_1188.
- pyruvate + L-tyrosine zwitterion <-> 3-(4-hydroxyphenyl)pyruvate + L-alanine zwitterion in the intracellular. L-tyrosine:pyruvate aminotransferase (EC 2.6.1.58), encoded by Mmol_0312 or Mmol_0992 or Mmol_1188.
- pyruvate + L-phenylalanine <-> keto-phenylpyruvate + L-alanine zwitterion in the intracellular. L-phenylalanine:pyruvate aminotransferase (EC 2.6.1.58), encoded by Mmol_0312 or Mmol_0992 or Mmol_1188.
- 2-oxoglutarate + L-phenylalanine <-> keto-phenylpyruvate + L-glutamate in the intracellular. L-Phenylalanine:2-oxoglutarate aminotransferase (EC 2.6.1.1, 2.6.1.24, 2.6.1.42, 2.6.1.5, 2.6.1.57, 2.6.1.58, 2.6.1.60, 2.6.1.7, 2.6.1.9), encoded by Mmol_0312 or Mmol_0992 or Mmol_1188.
- H2O + L-tryptophan zwitterion <-> indole + L-serine in the intracellular. L-serine hydro-lyase (adding indole; L-tryptophan-forming) (EC 4.2.1.122, 4.2.1.20), encoded by Mmol_0980 or Mmol_0981 or MetaCyc_GHCF_1010_MONOMER or MetaCyc_GHCF_1011_MONOMER.
- H2O + D-erythrose 4-phosphate(2-) + phosphoenolpyruvate <-> 7-phospho-2-dehydro-3-deoxy-D-arabino-heptonate + phosphate in the intracellular. Phosphoenolpyruvate:D-erythrose-4-phosphate C-(1-carboxyvinyl)transferase (phosphate hydrolysing, 2-carboxy-2-oxoethyl-forming) (EC 2.5.1.54, 4.1.2.15), encoded by Mmol_2124 or MetaCyc_GHCF_2179_MONOMER.
- (-)-3-dehydroquinate + phosphate <-> 7-phospho-2-dehydro-3-deoxy-D-arabino-heptonate in the intracellular. 2-Dehydro-3-deoxy-D-arabino-heptonate 7-phosphate phosphate-lyase (cyclyzing) (EC 4.2.3.4, 4.6.1.3), encoded by Mmol_2145 or MetaCyc_GHCF_2200_MONOMER.
- anthranilate + 5-phosphoribosyl diphosphate <-> diphosphate(3-) + N-(5-phosphonato-beta-D-ribosyl)anthranilate in the intracellular. N-(5-Phospho-D-ribosyl)anthranilate:pyrophosphate phosphoribosyl-transferase (EC 2.4.2.18), encoded by Mmol_2173 or MetaCyc_GHCF_2227_MONOMER or MetaCyc_GHCF_2228_MONOMER.
- N-(5-phosphonato-beta-D-ribosyl)anthranilate <-> 1-(2-carboxylatophenylamino)-1-deoxy-D-ribulose 5-phosphate(3-) in the intracellular. N-(5-Phospho-beta-D-ribosyl)anthranilate ketol-isomerase (EC 5.3.1.24), encoded by Mmol_0979 or MetaCyc_GHCF_1009_MONOMER.
- H2O + 3-Dehydroshikimate <-> (-)-3-dehydroquinate in the intracellular. 3-Dehydroquinate hydro-lyase (EC 4.2.1.10), encoded by Mmol_0157 or MetaCyc_GHCF_158_MONOMER.

Subsystem: Phenylalanine, tyrosine and tryptophan biosynthesis